A KEGG organism pathway
Organism: Listeria monocytogenes SLCC2755 (serotype 1/2b) (Prokaryotes > Bacteria > Bacilli > Listeria)
The steps and any description are KEGG's general ones. This genome's genes are matched to them by orthology.

Interactions and regulation (reference wiring, genes placed by orthology)
- Orthophosphate is linked to phoR (relation type not given).
- phoR activates phoP by phosphorylation.
- Potassium cation activates kdpD.
- kdpD activates kdpE by phosphorylation.
- kdpE induces expression of kdpA, kdpB and kdpC.
- Bacitracin/Ramoplanin A2/Vancomycin is linked to LMOSLCC2755_1023 [liaS] (relation type not given).
- LMOSLCC2755_1023 [liaS] activates LMOSLCC2755_1024 [liaR] by phosphorylation.
- LMOSLCC2755_1024 [liaR] induces expression of LMOSLCC2755_1023 [liaS] and LMOSLCC2755_1024 [liaR].
- Oxygen is linked to resE (relation type not given).
- resE activates resD by phosphorylation.
- resD induces expression of ctaA.
- LMOSLCC2755_0295 [vicK] activates LMOSLCC2755_0294 [vicR] by phosphorylation.
- virS activates virR by phosphorylation.
- virR induces expression of LMOSLCC2755_1805 [bceA]/LMOSLCC2755_2178 [bceA] and LMOSLCC2755_2179 [bceB]/LMOSLCC2755_1804 [bceB].
- The complex of cheA + LMOSLCC2755_0736 [mcp] activates cheY and cheV by phosphorylation.
- cheR activates LMOSLCC2755_0736 [mcp] by methylation.
- lisK activates lisR by phosphorylation.
- agrC activates agrA by phosphorylation.
- LMOSLCC2755_2064 [yesM] activates LMOSLCC2755_2063 [yesN] by phosphorylation.

Genes
- phoR (LMOSLCC2755_2506): two-component sensor histidine kinase [K07636; EC 2.7.13.3]
- phoP (LMOSLCC2755_2507): two-component response regulator [K07658]
- pstF (LMOSLCC2755_2505): phosphate ABC transporter, phosphate-binding protein [K02040]
- htrA (LMOSLCC2755_0299): serine protease [K04771; EC 3.4.21.107]
- flaA (LMOSLCC2755_0703): flagellin protein [K02406]
- motA (LMOSLCC2755_0698): chemotaxis protein [K02556]
- kdpD (LMOSLCC2755_2699): K+ channel sensor histidine kinase [K07646; EC 2.7.13.3]
- kdpE (LMOSLCC2755_2698): DNA-binding response regulator [K07667]
- kdpA (LMOSLCC2755_2702): K+-transporting ATPase, A subunit [K01546]
- kdpB (LMOSLCC2755_2701): K+-transporting ATPase, B subunit [K01547; EC 7.2.2.6]
- kdpC (LMOSLCC2755_2700): K+-transporting ATPase, C subunit [K01548]
- resE (LMOSLCC2755_2007): two-component sensor histidine kinase [K07651; EC 2.7.13.3]
- resD (LMOSLCC2755_2008): DNA-binding response regulator [K07775]
- ctaA (LMOSLCC2755_2120): cytochrome aa3 assembly protein [K02259; EC 1.17.99.9]
- LMOSLCC2755_0295: sensory box histidine kinase [K07652; EC 2.7.13.3]
- LMOSLCC2755_0294: DNA-binding response regulator [K07668]
- dnaA (LMOSLCC2755_0001): chromosomal replication initiator protein [K02313]
- LMOSLCC2755_1805: ABC transporter, ATP-binding protein [K11631]
- LMOSLCC2755_2178: ABC transporter, ATP-binding protein [K11631]
- LMOSLCC2755_2179: ABC transporter, permease protein [K11632]
- LMOSLCC2755_1804: ABC transporter, permease protein [K11632]
- virS (LMOSLCC2755_1799): sensor histidine kinase [K19081; EC 2.7.13.3]
- virR (LMOSLCC2755_1803): DNA-binding response regulator [K19082]
- dltA (LMOSLCC2755_0975): D-alanine-activating enzyme/D-alanine-D-alanyl carrier protein ligase [K03367; EC 6.1.1.13]
- dltB (LMOSLCC2755_0974): D-alanine esterification of lipoteichoic acid and wall teichoic acid [K03739]
- dltC (LMOSLCC2755_0973): D-alanyl carrier protein [K14188; EC 6.1.1.13]
- dltD (LMOSLCC2755_0972): D-alanine esterification of lipoteichoic acid and wall teichoic acid [K03740]
- mprF (LMOSLCC2755_1707): lysylphosphatidylglycerol synthetase [K14205; EC 2.3.2.3]
- LMOSLCC2755_1916: D-alanyl-D-alanine carboxypeptidase [K07260; EC 3.4.17.14]
- lisK (LMOSLCC2755_1381): two-component sensor histidine kinase [K18940; EC 2.7.13.3]
- lisR (LMOSLCC2755_1380): two component response regulator [K18941]
- sfcA (LMOSLCC2755_1975): NADP-dependent malic enzyme [K00027; EC 1.1.1.38]
- agrB (LMOSLCC2755_0053): accessory gene regulator protein B [K07813]
- agrC (LMOSLCC2755_0055): accessory gene regulator protein C [K07706; EC 2.7.13.3]
- agrA (LMOSLCC2755_0056): accessory gene regulator protein A [K07707]
- hpt (LMOSLCC2755_0836): hexose phosphate transport protein [K07784]
- degU (LMOSLCC2755_2521): DNA-binding response regulator [K07692]
- LMOSLCC2755_1023: putative two-component histidine kinase [K11617; EC 2.7.13.3]
- LMOSLCC2755_1024: DNA-binding response regulator, LuxR family [K11618]
- LMOSLCC2755_1022: hypothetical protein [K11622]
- glnA (LMOSLCC2755_1302): glutamine synthetase, type I [K01915; EC 6.3.1.2]
- LMOSLCC2755_1419: acetyl-CoA acetyltransferase [K00626; EC 2.3.1.9]
- sigL (LMOSLCC2755_2465): RNA polymerase sigma-54 factor [K03092]
- cheR (LMOSLCC2755_0696): chemotaxis protein methyltransferase [K00575; EC 2.1.1.80]
- LMOSLCC2755_0736: putative methyl-accepting chemotaxis protein [K03406]
- cheA (LMOSLCC2755_0705): chemotaxis protein [K03407; EC 2.7.13.3]
- cheY (LMOSLCC2755_0704): chemotaxis response regulator [K03413]
- cheV (LMOSLCC2755_0702): chemotaxis protein [K03415]
- LMOSLCC2755_2064: two-component sensor histidine kinase [K07718; EC 2.7.13.3]
- LMOSLCC2755_2063: two-component sensor response regulator [K07720]
- cydA (LMOSLCC2755_2741): cytochrome d ubiquinol oxidase, subunit I [K00425; EC 7.1.1.7]
- cydB (LMOSLCC2755_2740): cytochrome d ubiquinol oxidase, subunit II [K00426; EC 7.1.1.7]
- LMOSLCC2755_0940: low molecular weight phosphotyrosine protein phosphatase [K25307; EC 3.1.3.48]
- mnaA (LMOSLCC2755_2543): UDP-N-acetylglucosamine 2-epimerase [K01791; EC 5.1.3.14]

This pathway is Two-component system - Listeria monocytogenes SLCC2755 (serotype 1/2b).
KEGG pathway lmw02020
Class: Environmental Information Processing > Signal transduction
